AGORA2 Bacillus thuringiensis serovar tochigiensis BGSC 4Y1: Vitamin B2 metabolism
Organism: Bacillus thuringiensis serovar tochigiensis BGSC 4Y1
11 reactions and 14 genes.

1. 3,4-Dihydroxy-2-butanone-4-phosphate synthase (DB4PS), EC 4.1.99.12
   D-ribulose 5-phosphate(2-) → 3,4-dihydroxy-2-butanone 4-phosphate + Formate + proton  (cytosol)
   Genes: BTHUR0001_RS20070 and (BTHUR0001_RS20070 or BTHUR0001_RS15720)

2. riboflavin synthase (RBFSa), EC 2.5.1.9
   4-(1-D-Ribitylamino)-5-aminouracil + 3,4-dihydroxy-2-butanone 4-phosphate → 6,7-Dimethyl-8-(1-D-ribityl)lumazine + 2 Water + hydrogenphosphate  (cytosol)
   Genes: BTHUR0001_RS20075

3. riboflavin synthase (RBFSb), EC 2.5.1.9
   2 6,7-Dimethyl-8-(1-D-ribityl)lumazine → 4-(1-D-Ribitylamino)-5-aminouracil + Riboflavin  (cytosol)
   Genes: BTHUR0001_RS20065

4. Riboflavin Kinase (RBFK), EC 2.7.1.26
   ATP + Riboflavin → ADP + FMN + proton  (cytosol)
   Genes: BTHUR0001_RS18535 and BTHUR0001_RS18535

5. FMN Adenylyltransferase (FMNAT), EC 2.7.7.2
   ATP + FMN + proton → Flavin adenine dinucleotide oxidized + Diphosphate  (cytosol)
   Genes: BTHUR0001_RS18535 and BTHUR0001_RS18535

6. Ferroxidase (FERO), EC 1.16.3.1
   4 Fe2+ + 4 proton + O2 → 4 Fe3+ + 2 Water  (cytosol)
   Genes: BTHUR0001_RS25120 or BTHUR0001_RS09470

7. GTP cyclohydrolase II (GTPCII), EC 3.5.4.25
   GTP + 3 Water → 2,5-Diamino-6-hydroxy-4-(5-phosphoribosylamino)-pyrimidine + Formate + 2 proton + Diphosphate  (cytosol)
   Genes: BTHUR0001_RS15720 or BTHUR0001_RS20070

8. diaminohydroxyphosphoribosylaminopyrimidine deaminase (DHPPDA), EC 3.5.4.26
   2,5-Diamino-6-hydroxy-4-(5-phosphoribosylamino)-pyrimidine + Water + proton → 5-Amino-6-(5-phosphoribosylamino)uracil + Ammonium  (cytosol)
   Genes: BTHUR0001_RS20060 and BTHUR0001_RS20060

9. 5-amino-6-(5-phosphoribosylamino)uracil reductase (APRAUR), EC 1.1.1.193
   5-Amino-6-(5-phosphoribosylamino)uracil + proton + Nicotinamide adenine dinucleotide phosphate - reduced → 5-Amino-6-(5-phosphoribitylamino)uracil + Nicotinamide adenine dinucleotide phosphate  (cytosol)
   Genes: BTHUR0001_RS20060

10. GTP diphosphokinase (GTPDPK), EC 2.7.6.5
   ATP + GTP → AMP + Guanosine 3-diphosphate 5-triphosphate + proton  (cytosol)
   Genes: BTHUR0001_RS21855 or (BTHUR0001_RS11375 or BTHUR0001_RS05735 or BTHUR0001_RS21550)

11. 5-Nucleotidase (dTMP) (NTD5_a), EC 3.1.3.35, 3.1.3.5, 3.1.3.89
   Water + NMN → hydrogenphosphate + N-Ribosylnicotinamide  (cytosol)
   Genes: BTHUR0001_RS14625 or BTHUR0001_RS20015

Genes: BTHUR0001_RS20060, BTHUR0001_RS20070, BTHUR0001_RS15720, BTHUR0001_RS25120, BTHUR0001_RS09470, BTHUR0001_RS18535, BTHUR0001_RS21855, BTHUR0001_RS11375, BTHUR0001_RS05735, BTHUR0001_RS21550, BTHUR0001_RS14625, BTHUR0001_RS20015, BTHUR0001_RS20075, BTHUR0001_RS20065